One subsystem of Generated from BioCyc Pathway/Genome Database (SystemsBioinformatics/pub-data), a genome-scale metabolic model of an organism or community that the file does not name: 3 reactions and 2 genes.
The model file names no subsystems; reactions are grouped by the subsystem or pathway that their identifiers have in BiGG, VMH, KEGG or MetaCyc, so a group may be only a fragment of its pathway.

reaction | equation | compartment | EC | gene rule | PMID
acetyl-CoA C-acyltransferase | 3-oxo-4-pregnene-20-carboxyl-CoA + acetyl-CoA <=> 3,22-dioxochol-4-en-24-oyl-CoA + CoA | CCO-CYTOSOL | 2.3.1.16 | BP2759 | -
3-hydroxyacyl-CoA dehydrogenase | 24-hydroxy-3-oxocholest-4-en-26-oyl-CoA + NAD+ <=> 3,24-dioxocholest-4-en-26-oyl-CoA + NADH + H+ | CCO-CYTOSOL | 1.1.1.35 | BP1917 | -
3-[(3aS,4S,5R,7aS)-5-hydroxy-7a-methyl-1-oxo-octahydro-1H-inden-4-yl]-3-hydroxypropanoate dehydrogenase | 3-[(3aS,4S,5R,7aS)-5-hydroxy-7a-methyl-1-oxo-octahydro-1H-inden-4-yl]-3-hydroxypropanoyl-CoA + NAD+ <=> 3-[(3aS,4S,5R,7aS)-5-hydroxy-7a-methyl-1-oxo-octahydro-1H-inden-4-yl]-3-oxopropanoyl-CoA + NADH + H+ | CCO-CYTOSOL | 1.1.1.35 | BP1917 | -

Genes: BP2759, BP1917

Subsystem: superpathway of cholesterol degradation I (cholesterol oxidase)